Organism: Rattus norvegicus
Category: Metabolic

## Description
A triglyceride (TG, triacylglycerol, TAG, or triacylglyceride) is an ester derived from glycerol and three fatty acids. Triglycerides are the main constituents of body fat in humans and other animals, as well as vegetable fat. They are also present in the blood to enable the bidirectional transference of adipose fat and blood glucose from the liver, and are a major component of human skin oils (Wikipedia). De novo biosynthesis of triglycerides is also known as the phosphatidic acid pathway, and it is mainly associated with the liver and adipose tissue. All membrane-localized enzymes are coloured dark green in the image. First, dihydroxyacetone phosphate (or glycerone phosphate) from glycolysis is used by the cytosolic enzyme glycerol-3-phosphate dehydrogenase [NAD(+)] to synthesize sn-glycerol 3-phosphate. Second, the mitochondrial outer membrane enzyme glycerol-3-phosphate acyltransferase esterifies an acyl-group to the sn-1 position of sn-glycerol 3-phosphate to form 1-acyl-sn-glycerol 3-phosphate (lysophosphatidic acid or LPA). The next three steps are localized to the endoplasmic reticulum membrane. The enzyme 1-acyl-sn-glycerol-3-phosphate acyltransferase converts LPA into phosphatidic acid (1,2-diacyl-sn-glycerol 3-phosphate) by esterifying an acyl-group to the sn-2 position of the glycerol backbone. Next, magnesium-dependent phosphatidate phosphatase catalyzes the conversion of phosphatidic acid into diacylglycerol. Last, the enzyme diacylglycerol O-acyltransferase synthesizes triacylglycerol from diacylglycerol and a fatty acyl-CoA.

## Reactions
1. NADH + Dihydroxyacetone phosphate + Hydrogen Ion => NAD + Glycerol 3-phosphate; enzyme: Glycerol-3-phosphate dehydrogenase [NAD(+)], cytoplasmic (Gpd1l)
2. Heneicosanoyl-CoA + Glycerol 3-phosphate => Coenzyme A + LPA(21:0/0:0); enzyme: Glycerol-3-phosphate acyltransferase 2, mitochondrial (Gpat2)
3. Transport: LPA(21:0/0:0) [Mitochondrial Outer Membrane] => LPA(21:0/0:0) [Endoplasmic Reticulum Membrane]
4. LPA(21:0/0:0) + Tetradecanoyl-CoA => Coenzyme A + PA(21:0/14:0); enzyme: 1-acylglycerol-3-phosphate O-acyltransferase 1
5. Water + PA(21:0/14:0) => DG(21:0/14:0/0:0) + Phosphate; enzyme: Lipin 2
6. Isododecanoyl-CoA + DG(21:0/14:0/0:0) => Coenzyme A + TG(21:0/14:0/i-12:0); enzyme: Diacylglycerol O-acyltransferase (Dgat1)

## Linked pathways
Glycolysis via Dihydroxyacetone phosphate

## Proteins
Glycerol-3-phosphate dehydrogenase [NAD(+)] (Gpd1l, D3ZAP9); Glycerol-3-phosphate acyltransferase 2, mitochondrial (Gpat2, D3ZI76); 1-acylglycerol-3-phosphate O-acyltransferase 1; Lipin 2; Diacylglycerol O-acyltransferase 1 (Dgat1, Q9ERM3)

## Metabolites
Coenzyme A; DG(21:0/14:0/0:0); Dihydroxyacetone phosphate; Glycerol 3-phosphate; Heneicosanoyl-CoA; Hydrogen Ion; Isododecanoyl-CoA; LPA(21:0/0:0); NAD; NADH; PA(21:0/14:0); Phosphate; TG(21:0/14:0/i-12:0); Tetradecanoyl-CoA; Water

Pathway: De Novo Triacylglycerol Biosynthesis TG(21:0/14:0/i-12:0) (SMP0105769, PW106810)